Dicarboxylic acid biosynthesis (C12DCA) in Yarrowia lipolytica
Subsystem of Genome-scale model of Yarrowia lipolytica W29 (yhong075-sketch/iyali26_gem), a genome-scale metabolic model of Yarrowia lipolytica. It holds 3 reactions and 8 genes.

- H2O + NAD + omega-oxo-dodecanoate => H+_p+1 + NADH + Dodecanedioate in the cytoplasm. Aldehyde dehydrogenase (hydroxy-dodecanoate), encoded by YALI1_B02194g and YALI1_E18480g and COBRAProtein947 and YALI1_F31215g.
- H+_p+1 + NADPH + oxygen + laurate => H2O + NADP(+)_C21H28N7O17P3 + omega-hydroxy-dodecanoate in the cytoplasm. Dodecanoate hydroxylase (EC 1.6.2.4), encoded by COBRAProtein940 and YALI1_F02132g and YALI1_D05474g.
- oxygen + omega-hydroxy-dodecanoate => hydrogen peroxide + omega-oxo-dodecanoate in the cytoplasm. Fatty alcohol oxidase (dodecanoate) (EC 1.1.3.13), encoded by YALI1_B18572g.